AGORA2 Helicobacter pylori R056a: Lysine metabolism
Organism: Helicobacter pylori R056a
13 reactions and 17 genes.
Reactions are grouped by the subsystem they have in other AGORA2 strains.

1. Lysine biosynthesis AAA pathway 2/AcetylCoA to Lysine (ACCOALYS2)
   N2-Acetyl-L-aminoadipyl-delta-phosphate + Nicotinamide adenine dinucleotide phosphate - reduced => N2-Acetyl-L-aminoadipate semialdehyde + Nicotinamide adenine dinucleotide phosphate + hydrogenphosphate  (cytoplasm)
   Genes: WP_000860944.1 or OUS_RS09495
   MetaNetX MNXR22677

2. N2-(D-1-carboxylethyl)-L-lysine:NADP+ oxidoreductase (L-lysine-forming) (CELYSOR)
   Water + Lysopine + Nicotinamide adenine dinucleotide phosphate <=> proton + L-lysine + Nicotinamide adenine dinucleotide phosphate - reduced + Pyruvate  (cytoplasm)
   Genes: OUS_RS09340 or WP_000404557.1

3. lysine decarboxylase (LYSDC), EC 4.1.1.18
   proton + L-lysine => 1,5-Diaminopentane + Carbon dioxide  (cytoplasm)
   Genes: WP_001158602.1 or OUS_RS06685
   MetaNetX MNXR3346

4. 4-hydroxy-tetrahydrodipicolinate synthase (4HTHDS)
   L-Aspartate 4-semialdehyde + Pyruvate <=> 4-hydroxy-tetrahydrodipicolinate + Water + proton  (cytoplasm)
   Genes: 1145118.3.701.peg

5. 4-hydroxy-tetrahydrodipicolinate reductase (4HTHDR)
   4-hydroxy-tetrahydrodipicolinate + proton + Nicotinamide adenine dinucleotide - reduced <=> Water + Nicotinamide adenine dinucleotide + 2,3,4,5-Tetrahydrodipicolinate  (cytoplasm)
   Genes: 1145118.3.761.peg

6. tetrahydrodipicolinate succinylase (THDPS), EC 2.3.1.117
   Water + Succinyl-CoA + 2,3,4,5-Tetrahydrodipicolinate => Coenzyme A + N-Succinyl-2-L-amino-6-oxoheptanedioate  (cytoplasm)
   Genes: 1145118.3.1026.peg
   MetaNetX MNXR5036

7. succinyldiaminopimelate transaminase (SDPTA), EC 2.6.1.17
   2-Oxoglutarate + N-Succinyl-LL-2,6-diaminoheptanedioate <=> L-glutamate + N-Succinyl-2-L-amino-6-oxoheptanedioate  (cytoplasm)
   Genes: 1145118.3.1024_9.peg
   MetaNetX MNXR32377

8. N6-(L-1,3-Dicarboxypropyl)-L-lysine:NAD+ oxidoreductase (SACCRPOR)
   Water + Nicotinamide adenine dinucleotide + L-saccharopinate(1-) <=> L-allysine + L-glutamate + proton + Nicotinamide adenine dinucleotide - reduced  (cytoplasm)
   Genes: WP_025447064.1
   MetaNetX MNXR70279

9. N-acetyl-L,L-diaminopimelate deacetylase (DAPDA), EC 3.5.1.47
   Water + N6-Acetyl-LL-2,6-diaminoheptanedioate <=> LL-2,6-Diaminoheptanedioate + Acetate  (cytoplasm)
   Genes: 1145118.3.962_17.peg
   MetaNetX MNXR6536

10. diaminopimelate epimerase (DAPE), EC 5.1.1.7
   LL-2,6-Diaminoheptanedioate <=> meso-2,6-Diaminoheptanedioate  (cytoplasm)
   Genes: WP_000232402.1 or OUS_RS07010
   MetaNetX MNXR1432

11. diaminopimelate decarboxylase (DAPDC), EC 4.1.1.20
   meso-2,6-Diaminoheptanedioate + proton => Carbon dioxide + L-lysine  (cytoplasm)
   Genes: 1145118.3.697_21.peg
   MetaNetX MNXR1430

12. succinyl-diaminopimelate desuccinylase (SDPDS), EC 3.5.1.18
   Water + N-Succinyl-LL-2,6-diaminoheptanedioate => LL-2,6-Diaminoheptanedioate + Succinate  (cytoplasm)
   Genes: 1145118.3.479.peg
   MetaNetX MNXR4792

13. rxn01421 (r0396)
   2-oxoadipate(2-) + Nicotinamide adenine dinucleotide + Ammonium <=> 2-aminomuconate(2-) + Water + proton + Nicotinamide adenine dinucleotide - reduced  (cytoplasm)
   Genes: WP_001169411.1

Genes: 1145118.3.761.peg, 1145118.3.701.peg, WP_000860944.1, OUS_RS09495, OUS_RS09340, WP_000404557.1, 1145118.3.962_17.peg, 1145118.3.697_21.peg, WP_000232402.1, OUS_RS07010, WP_001158602.1, OUS_RS06685, WP_025447064.1, 1145118.3.479.peg, 1145118.3.1024_9.peg, 1145118.3.1026.peg, WP_001169411.1